Metabolic pathways - Escherichia coli BL21(DE3) (part 1 of 10)
KEGG pathway ebe01100
Organism: Escherichia coli BL21(DE3) (Prokaryotes > Bacteria > Enterobacteria > Escherichia)
The steps and any description are KEGG's general ones. This genome's genes are matched to them by orthology.
Class: Pathway map

Fatty acid biosynthesis, elongation (module M00083, complete in this genome)
(1) Acetyl-[acyl-carrier protein] + Malonyl-[acyl-carrier protein] <=> Acetoacetyl-[acp]. Acetyl-[acyl-carrier protein] + Malonyl-[acyl-carrier protein] <=> Acetoacetyl-[acp] + CO2 + Acyl-carrier protein (R04355, EC 2.3.1.179, 2.3.1.41). Catalysed by 3-oxoacyl-[acyl-carrier-protein] synthase I: fabB (B21_02208); 3-oxoacyl-[acyl-carrier-protein] synthase II: fabF (B21_01099).
(2) Acetoacetyl-[acp] <=> (3R)-3-Hydroxybutanoyl-[acyl-carrier protein]. (3R)-3-Hydroxybutanoyl-[acyl-carrier protein] + NADP+ <=> Acetoacetyl-[acp] + NADPH + H+ (R04533, EC 1.1.1.100). Catalysed by 3-oxoacyl-[acyl-carrier protein] reductase: fabG (B21_01097), ybl215 (B21_04038).
(3) (3R)-3-Hydroxybutanoyl-[acyl-carrier protein] <=> But-2-enoyl-[acyl-carrier protein]. (3R)-3-Hydroxybutanoyl-[acyl-carrier protein] <=> But-2-enoyl-[acyl-carrier protein] + H2O (R04428, EC 4.2.1.59). Catalysed by 3-hydroxyacyl-[acyl-carrier protein] dehydratase / trans-2-decenoyl-[acyl-carrier protein] isomerase: fabA (B21_00965); 3-hydroxyacyl-[acyl-carrier-protein] dehydratase: fabZ (B21_00177).
(4) But-2-enoyl-[acyl-carrier protein] <=> Butyryl-[acp]. Butyryl-[acp] + NAD+ <=> But-2-enoyl-[acyl-carrier protein] + NADH + H+ (R04429, EC 1.3.1.9). Catalysed by enoyl-[acyl-carrier protein] reductase I: fabI (B21_01276). Alternatively: Butyryl-[acp] + NADP+ <=> But-2-enoyl-[acyl-carrier protein] + NADPH + H+ (R04430, EC 1.3.1.10). Catalysed by enoyl-[acyl-carrier protein] reductase I: fabI.
(5) Butyryl-[acp] + Malonyl-[acyl-carrier protein] <=> 3-Oxohexanoyl-[acp]. Butyryl-[acp] + Malonyl-[acyl-carrier protein] <=> 3-Oxohexanoyl-[acp] + CO2 + Acyl-carrier protein (R04952, EC 2.3.1.179, 2.3.1.41). Catalysed by 3-oxoacyl-[acyl-carrier-protein] synthase I: fabB; 3-oxoacyl-[acyl-carrier-protein] synthase II: fabF.
(6) 3-Oxohexanoyl-[acp] <=> (3R)-3-Hydroxyhexanoyl-[acyl-carrier protein]. (3R)-3-Hydroxyhexanoyl-[acyl-carrier protein] + NADP+ <=> 3-Oxohexanoyl-[acp] + NADPH + H+ (R04953, EC 1.1.1.100). Catalysed by 3-oxoacyl-[acyl-carrier protein] reductase: fabG, ybl215.
(7) (3R)-3-Hydroxyhexanoyl-[acyl-carrier protein] <=> trans-Hex-2-enoyl-[acp]. (3R)-3-Hydroxyhexanoyl-[acyl-carrier protein] <=> trans-Hex-2-enoyl-[acp] + H2O (R04954, EC 4.2.1.59). Catalysed by 3-hydroxyacyl-[acyl-carrier protein] dehydratase / trans-2-decenoyl-[acyl-carrier protein] isomerase: fabA; 3-hydroxyacyl-[acyl-carrier-protein] dehydratase: fabZ.
(8) trans-Hex-2-enoyl-[acp] <=> Hexanoyl-[acp]. Hexanoyl-[acp] + NAD+ <=> trans-Hex-2-enoyl-[acp] + NADH + H+ (R04955, EC 1.3.1.9). Catalysed by enoyl-[acyl-carrier protein] reductase I: fabI. Alternatively: Hexanoyl-[acp] + NADP+ <=> trans-Hex-2-enoyl-[acp] + NADPH + H+ (R04956, EC 1.3.1.10). Catalysed by enoyl-[acyl-carrier protein] reductase I: fabI.
(9) Hexanoyl-[acp] + Malonyl-[acyl-carrier protein] <=> 3-Oxooctanoyl-[acp]. Hexanoyl-[acp] + Malonyl-[acyl-carrier protein] <=> 3-Oxooctanoyl-[acp] + CO2 + Acyl-carrier protein (R04957, EC 2.3.1.179, 2.3.1.41). Catalysed by 3-oxoacyl-[acyl-carrier-protein] synthase I: fabB; 3-oxoacyl-[acyl-carrier-protein] synthase II: fabF.
(10) 3-Oxooctanoyl-[acp] <=> (3R)-3-Hydroxyoctanoyl-[acyl-carrier protein]. (3R)-3-Hydroxyoctanoyl-[acyl-carrier protein] + NADP+ <=> 3-Oxooctanoyl-[acp] + NADPH + H+ (R04536, EC 1.1.1.100). Catalysed by 3-oxoacyl-[acyl-carrier protein] reductase: fabG, ybl215.
(11) (3R)-3-Hydroxyoctanoyl-[acyl-carrier protein] <=> trans-Oct-2-enoyl-[acp]. (3R)-3-Hydroxyoctanoyl-[acyl-carrier protein] <=> trans-Oct-2-enoyl-[acp] + H2O (R04537, EC 4.2.1.59). Catalysed by 3-hydroxyacyl-[acyl-carrier protein] dehydratase / trans-2-decenoyl-[acyl-carrier protein] isomerase: fabA; 3-hydroxyacyl-[acyl-carrier-protein] dehydratase: fabZ.
(12) trans-Oct-2-enoyl-[acp] <=> Octanoyl-[acp]. Octanoyl-[acp] + NAD+ <=> trans-Oct-2-enoyl-[acp] + NADH + H+ (R04958, EC 1.3.1.9). Catalysed by enoyl-[acyl-carrier protein] reductase I: fabI. Alternatively: Octanoyl-[acp] + NADP+ <=> trans-Oct-2-enoyl-[acp] + NADPH + H+ (R04959, EC 1.3.1.10). Catalysed by enoyl-[acyl-carrier protein] reductase I: fabI.
(13) Octanoyl-[acp] + Malonyl-[acyl-carrier protein] <=> 3-Oxodecanoyl-[acp]. Octanoyl-[acp] + Malonyl-[acyl-carrier protein] <=> 3-Oxodecanoyl-[acp] + CO2 + Acyl-carrier protein (R04960, EC 2.3.1.179, 2.3.1.41). Catalysed by 3-oxoacyl-[acyl-carrier-protein] synthase I: fabB; 3-oxoacyl-[acyl-carrier-protein] synthase II: fabF.
(14) 3-Oxodecanoyl-[acp] <=> (3R)-3-Hydroxydecanoyl-[acyl-carrier protein]. (3R)-3-Hydroxydecanoyl-[acyl-carrier protein] + NADP+ <=> 3-Oxodecanoyl-[acp] + NADPH (R04534, EC 1.1.1.100). Catalysed by 3-oxoacyl-[acyl-carrier protein] reductase: fabG, ybl215.
(15) (3R)-3-Hydroxydecanoyl-[acyl-carrier protein] <=> trans-Dec-2-enoyl-[acp]. (3R)-3-Hydroxydecanoyl-[acyl-carrier protein] <=> trans-Dec-2-enoyl-[acp] + H2O (R04535, EC 4.2.1.59). Catalysed by 3-hydroxyacyl-[acyl-carrier protein] dehydratase / trans-2-decenoyl-[acyl-carrier protein] isomerase: fabA; 3-hydroxyacyl-[acyl-carrier-protein] dehydratase: fabZ.
(16) trans-Dec-2-enoyl-[acp] <=> Decanoyl-[acp]. Decanoyl-[acp] + NAD+ <=> trans-Dec-2-enoyl-[acp] + NADH + H+ (R04961, EC 1.3.1.9). Catalysed by enoyl-[acyl-carrier protein] reductase I: fabI. Alternatively: Decanoyl-[acp] + NADP+ <=> trans-Dec-2-enoyl-[acp] + NADPH + H+ (R04962, EC 1.3.1.10). Catalysed by enoyl-[acyl-carrier protein] reductase I: fabI.
(17) Decanoyl-[acp] + Malonyl-[acyl-carrier protein] <=> 3-Oxododecanoyl-[acp]. Decanoyl-[acp] + Malonyl-[acyl-carrier protein] <=> 3-Oxododecanoyl-[acp] + CO2 + Acyl-carrier protein (R04963, EC 2.3.1.179, 2.3.1.41). Catalysed by 3-oxoacyl-[acyl-carrier-protein] synthase I: fabB; 3-oxoacyl-[acyl-carrier-protein] synthase II: fabF.
(18) 3-Oxododecanoyl-[acp] <=> (3R)-3-Hydroxydodecanoyl-[acyl-carrier protein]. (3R)-3-Hydroxydodecanoyl-[acyl-carrier protein] + NADP+ <=> 3-Oxododecanoyl-[acp] + NADPH + H+ (R04964, EC 1.1.1.100). Catalysed by 3-oxoacyl-[acyl-carrier protein] reductase: fabG, ybl215.
(19) (3R)-3-Hydroxydodecanoyl-[acyl-carrier protein] <=> trans-Dodec-2-enoyl-[acp]. (3R)-3-Hydroxydodecanoyl-[acyl-carrier protein] <=> trans-Dodec-2-enoyl-[acp] + H2O (R04965, EC 4.2.1.59). Catalysed by 3-hydroxyacyl-[acyl-carrier protein] dehydratase / trans-2-decenoyl-[acyl-carrier protein] isomerase: fabA; 3-hydroxyacyl-[acyl-carrier-protein] dehydratase: fabZ.
(20) trans-Dodec-2-enoyl-[acp] <=> Dodecanoyl-[acyl-carrier protein]. Dodecanoyl-[acyl-carrier protein] + NAD+ <=> trans-Dodec-2-enoyl-[acp] + NADH + H+ (R04724, EC 1.3.1.9). Catalysed by enoyl-[acyl-carrier protein] reductase I: fabI. Alternatively: Dodecanoyl-[acyl-carrier protein] + NADP+ <=> trans-Dodec-2-enoyl-[acp] + NADPH + H+ (R04725, EC 1.3.1.10). Catalysed by enoyl-[acyl-carrier protein] reductase I: fabI.
(21) Dodecanoyl-[acyl-carrier protein] + Malonyl-[acyl-carrier protein] <=> 3-Oxotetradecanoyl-[acp]. Dodecanoyl-[acyl-carrier protein] + Malonyl-[acyl-carrier protein] <=> 3-Oxotetradecanoyl-[acp] + CO2 + Acyl-carrier protein (R04726, EC 2.3.1.179, 2.3.1.41). Catalysed by 3-oxoacyl-[acyl-carrier-protein] synthase I: fabB; 3-oxoacyl-[acyl-carrier-protein] synthase II: fabF.
(22) 3-Oxotetradecanoyl-[acp] <=> (3R)-3-Hydroxytetradecanoyl-[acyl-carrier protein]. (3R)-3-Hydroxytetradecanoyl-[acyl-carrier protein] + NADP+ <=> 3-Oxotetradecanoyl-[acp] + NADPH + H+ (R04566, EC 1.1.1.100). Catalysed by 3-oxoacyl-[acyl-carrier protein] reductase: fabG, ybl215.
(23) (3R)-3-Hydroxytetradecanoyl-[acyl-carrier protein] <=> trans-Tetradec-2-enoyl-[acp]. (3R)-3-Hydroxytetradecanoyl-[acyl-carrier protein] <=> trans-Tetradec-2-enoyl-[acp] + H2O (R04568, EC 4.2.1.59). Catalysed by 3-hydroxyacyl-[acyl-carrier protein] dehydratase / trans-2-decenoyl-[acyl-carrier protein] isomerase: fabA; 3-hydroxyacyl-[acyl-carrier-protein] dehydratase: fabZ.
(24) trans-Tetradec-2-enoyl-[acp] <=> Tetradecanoyl-[acp]. Tetradecanoyl-[acp] + NAD+ <=> trans-Tetradec-2-enoyl-[acp] + NADH + H+ (R04966, EC 1.3.1.9). Catalysed by enoyl-[acyl-carrier protein] reductase I: fabI. Alternatively: Tetradecanoyl-[acp] + NADP+ <=> trans-Tetradec-2-enoyl-[acp] + NADPH + H+ (R04967, EC 1.3.1.10). Catalysed by enoyl-[acyl-carrier protein] reductase I: fabI.
(25) Tetradecanoyl-[acp] + Malonyl-[acyl-carrier protein] <=> 3-Oxohexadecanoyl-[acp]. Tetradecanoyl-[acp] + Malonyl-[acyl-carrier protein] <=> 3-Oxohexadecanoyl-[acp] + CO2 + Acyl-carrier protein (R04968, EC 2.3.1.179, 2.3.1.41). Catalysed by 3-oxoacyl-[acyl-carrier-protein] synthase I: fabB; 3-oxoacyl-[acyl-carrier-protein] synthase II: fabF.
(26) 3-Oxohexadecanoyl-[acp] <=> (3R)-3-Hydroxypalmitoyl-[acyl-carrier protein]. (3R)-3-Hydroxypalmitoyl-[acyl-carrier protein] + NADP+ <=> 3-Oxohexadecanoyl-[acp] + NADPH + H+ (R04543, EC 1.1.1.100). Catalysed by 3-oxoacyl-[acyl-carrier protein] reductase: fabG, ybl215.
(27) (3R)-3-Hydroxypalmitoyl-[acyl-carrier protein] <=> trans-Hexadec-2-enoyl-[acp]. (3R)-3-Hydroxypalmitoyl-[acyl-carrier protein] <=> trans-Hexadec-2-enoyl-[acp] + H2O (R04544, EC 4.2.1.59). Catalysed by 3-hydroxyacyl-[acyl-carrier protein] dehydratase / trans-2-decenoyl-[acyl-carrier protein] isomerase: fabA; 3-hydroxyacyl-[acyl-carrier-protein] dehydratase: fabZ.
(28) trans-Hexadec-2-enoyl-[acp] <=> Hexadecanoyl-[acp]. Hexadecanoyl-[acp] + NAD+ <=> trans-Hexadec-2-enoyl-[acp] + NADH + H+ (R04969, EC 1.3.1.9). Catalysed by enoyl-[acyl-carrier protein] reductase I: fabI. Alternatively: Hexadecanoyl-[acp] + NADP+ <=> trans-Hexadec-2-enoyl-[acp] + NADPH + H+ (R04970, EC 1.3.1.10). Catalysed by enoyl-[acyl-carrier protein] reductase I: fabI.

beta-Oxidation (module M00087, complete in this genome)
(1) Palmitoyl-CoA <=> trans-Hexadec-2-enoyl-CoA. Palmitoyl-CoA + FAD <=> trans-Hexadec-2-enoyl-CoA + FADH2 (R01279, EC 1.3.99.-). Catalysed by acyl-CoA dehydrogenase: fadE (B21_00220).
(2) trans-Hexadec-2-enoyl-CoA <=> (S)-3-Hydroxyhexadecanoyl-CoA. (S)-3-Hydroxyhexadecanoyl-CoA <=> trans-Hexadec-2-enoyl-CoA + H2O (R04738, EC 4.2.1.17). Catalysed by 3-hydroxyacyl-CoA dehydrogenase / enoyl-CoA hydratase / 3-hydroxybutyryl-CoA epimerase: fadJ (B21_02226); 3-hydroxyacyl-CoA dehydrogenase / enoyl-CoA hydratase / 3-hydroxybutyryl-CoA epimerase / enoyl-CoA isomerase: fadB (B21_03686).
(3) (S)-3-Hydroxyhexadecanoyl-CoA <=> 3-Oxopalmitoyl-CoA. (S)-3-Hydroxyhexadecanoyl-CoA + NAD+ <=> 3-Oxopalmitoyl-CoA + NADH + H+ (R04737, EC 1.1.1.35). Catalysed by 3-hydroxyacyl-CoA dehydrogenase / enoyl-CoA hydratase / 3-hydroxybutyryl-CoA epimerase: fadJ; 3-hydroxyacyl-CoA dehydrogenase / enoyl-CoA hydratase / 3-hydroxybutyryl-CoA epimerase / enoyl-CoA isomerase: fadB.
(4) 3-Oxopalmitoyl-CoA <=> Tetradecanoyl-CoA + Acetyl-CoA. Tetradecanoyl-CoA + Acetyl-CoA <=> CoA + 3-Oxopalmitoyl-CoA (R03991, EC 2.3.1.16). Catalysed by acetyl-CoA acyltransferase: fadI (B21_02227), fadA (B21_03685).
(5) Tetradecanoyl-CoA <=> trans-Tetradec-2-enoyl-CoA. Tetradecanoyl-CoA + FAD <=> trans-Tetradec-2-enoyl-CoA + FADH2 (R03990, EC 1.3.99.-). Catalysed by acyl-CoA dehydrogenase: fadE.
(6) trans-Tetradec-2-enoyl-CoA <=> (S)-3-Hydroxytetradecanoyl-CoA. (S)-3-Hydroxytetradecanoyl-CoA <=> trans-Tetradec-2-enoyl-CoA + H2O (R04740, EC 4.2.1.17). Catalysed by 3-hydroxyacyl-CoA dehydrogenase / enoyl-CoA hydratase / 3-hydroxybutyryl-CoA epimerase: fadJ; 3-hydroxyacyl-CoA dehydrogenase / enoyl-CoA hydratase / 3-hydroxybutyryl-CoA epimerase / enoyl-CoA isomerase: fadB.
(7) (S)-3-Hydroxytetradecanoyl-CoA <=> 3-Oxotetradecanoyl-CoA. (S)-3-Hydroxytetradecanoyl-CoA + NAD+ <=> 3-Oxotetradecanoyl-CoA + NADH (R04739, EC 1.1.1.35). Catalysed by 3-hydroxyacyl-CoA dehydrogenase / enoyl-CoA hydratase / 3-hydroxybutyryl-CoA epimerase: fadJ; 3-hydroxyacyl-CoA dehydrogenase / enoyl-CoA hydratase / 3-hydroxybutyryl-CoA epimerase / enoyl-CoA isomerase: fadB.
(8) 3-Oxotetradecanoyl-CoA <=> Lauroyl-CoA + Acetyl-CoA. Lauroyl-CoA + Acetyl-CoA <=> CoA + 3-Oxotetradecanoyl-CoA (R03858, EC 2.3.1.16). Catalysed by acetyl-CoA acyltransferase: fadI, fadA.
(9) Lauroyl-CoA <=> 2-trans-Dodecenoyl-CoA. Lauroyl-CoA + FAD <=> 2-trans-Dodecenoyl-CoA + FADH2 (R03857, EC 1.3.99.-). Catalysed by acyl-CoA dehydrogenase: fadE.
(10) 2-trans-Dodecenoyl-CoA <=> (S)-3-Hydroxydodecanoyl-CoA. (S)-3-Hydroxydodecanoyl-CoA <=> 2-trans-Dodecenoyl-CoA + H2O (R04170, EC 4.2.1.17). Catalysed by 3-hydroxyacyl-CoA dehydrogenase / enoyl-CoA hydratase / 3-hydroxybutyryl-CoA epimerase: fadJ; 3-hydroxyacyl-CoA dehydrogenase / enoyl-CoA hydratase / 3-hydroxybutyryl-CoA epimerase / enoyl-CoA isomerase: fadB.
(11) (S)-3-Hydroxydodecanoyl-CoA <=> 3-Oxododecanoyl-CoA. (S)-3-Hydroxydodecanoyl-CoA + NAD+ <=> 3-Oxododecanoyl-CoA + NADH + H+ (R04741, EC 1.1.1.35). Catalysed by 3-hydroxyacyl-CoA dehydrogenase / enoyl-CoA hydratase / 3-hydroxybutyryl-CoA epimerase: fadJ; 3-hydroxyacyl-CoA dehydrogenase / enoyl-CoA hydratase / 3-hydroxybutyryl-CoA epimerase / enoyl-CoA isomerase: fadB.
(12) 3-Oxododecanoyl-CoA <=> Decanoyl-CoA + Acetyl-CoA. Decanoyl-CoA + Acetyl-CoA <=> CoA + 3-Oxododecanoyl-CoA (R04742, EC 2.3.1.16). Catalysed by acetyl-CoA acyltransferase: fadI, fadA.
(13) Decanoyl-CoA <=> trans-Dec-2-enoyl-CoA. Decanoyl-CoA + FAD <=> trans-Dec-2-enoyl-CoA + FADH2 (R04754, EC 1.3.99.-). Catalysed by acyl-CoA dehydrogenase: fadE.
(14) trans-Dec-2-enoyl-CoA <=> (S)-Hydroxydecanoyl-CoA. (S)-Hydroxydecanoyl-CoA <=> trans-Dec-2-enoyl-CoA + H2O (R04744, EC 4.2.1.17). Catalysed by 3-hydroxyacyl-CoA dehydrogenase / enoyl-CoA hydratase / 3-hydroxybutyryl-CoA epimerase: fadJ; 3-hydroxyacyl-CoA dehydrogenase / enoyl-CoA hydratase / 3-hydroxybutyryl-CoA epimerase / enoyl-CoA isomerase: fadB.
(15) (S)-Hydroxydecanoyl-CoA <=> 3-Oxodecanoyl-CoA. Reaction R04743. No gene is listed for this step.
(16) 3-Oxodecanoyl-CoA <=> Octanoyl-CoA + Acetyl-CoA. Octanoyl-CoA + Acetyl-CoA <=> CoA + 3-Oxodecanoyl-CoA (R03778, EC 2.3.1.16). Catalysed by acetyl-CoA acyltransferase: fadI, fadA.
(17) Octanoyl-CoA <=> trans-Oct-2-enoyl-CoA. Octanoyl-CoA + FAD <=> trans-Oct-2-enoyl-CoA + FADH2 (R03777, EC 1.3.99.-). Catalysed by acyl-CoA dehydrogenase: fadE.
(18) trans-Oct-2-enoyl-CoA <=> (S)-3-Hydroxyoctanoyl-CoA. (S)-3-Hydroxyoctanoyl-CoA <=> trans-Oct-2-enoyl-CoA + H2O (R04746, EC 4.2.1.17). Catalysed by 3-hydroxyacyl-CoA dehydrogenase / enoyl-CoA hydratase / 3-hydroxybutyryl-CoA epimerase: fadJ; 3-hydroxyacyl-CoA dehydrogenase / enoyl-CoA hydratase / 3-hydroxybutyryl-CoA epimerase / enoyl-CoA isomerase: fadB.
(19) (S)-3-Hydroxyoctanoyl-CoA <=> 3-Oxooctanoyl-CoA. (S)-3-Hydroxyoctanoyl-CoA + NAD+ <=> 3-Oxooctanoyl-CoA + NADH + H+ (R04745, EC 1.1.1.35). Catalysed by 3-hydroxyacyl-CoA dehydrogenase / enoyl-CoA hydratase / 3-hydroxybutyryl-CoA epimerase: fadJ; 3-hydroxyacyl-CoA dehydrogenase / enoyl-CoA hydratase / 3-hydroxybutyryl-CoA epimerase / enoyl-CoA isomerase: fadB.
(20) 3-Oxooctanoyl-CoA <=> Hexanoyl-CoA + Acetyl-CoA. Hexanoyl-CoA + Acetyl-CoA <=> CoA + 3-Oxooctanoyl-CoA (R04747, EC 2.3.1.16). Catalysed by acetyl-CoA acyltransferase: fadI, fadA.
(21) Hexanoyl-CoA <=> trans-Hex-2-enoyl-CoA. Hexanoyl-CoA + FAD <=> trans-Hex-2-enoyl-CoA + FADH2 (R04751, EC 1.3.99.-). Catalysed by acyl-CoA dehydrogenase: fadE.
(22) trans-Hex-2-enoyl-CoA <=> (S)-Hydroxyhexanoyl-CoA. (S)-Hydroxyhexanoyl-CoA <=> trans-Hex-2-enoyl-CoA + H2O (R04749, EC 4.2.1.17). Catalysed by 3-hydroxyacyl-CoA dehydrogenase / enoyl-CoA hydratase / 3-hydroxybutyryl-CoA epimerase: fadJ; 3-hydroxyacyl-CoA dehydrogenase / enoyl-CoA hydratase / 3-hydroxybutyryl-CoA epimerase / enoyl-CoA isomerase: fadB.
(23) (S)-Hydroxyhexanoyl-CoA <=> 3-Oxohexanoyl-CoA. (S)-Hydroxyhexanoyl-CoA + NAD+ <=> 3-Oxohexanoyl-CoA + NADH + H+ (R04748, EC 1.1.1.35). Catalysed by 3-hydroxyacyl-CoA dehydrogenase / enoyl-CoA hydratase / 3-hydroxybutyryl-CoA epimerase: fadJ; 3-hydroxyacyl-CoA dehydrogenase / enoyl-CoA hydratase / 3-hydroxybutyryl-CoA epimerase / enoyl-CoA isomerase: fadB.
(24) 3-Oxohexanoyl-CoA <=> Butanoyl-CoA + Acetyl-CoA. Acetyl-CoA + Butanoyl-CoA <=> CoA + 3-Oxohexanoyl-CoA (R01177, EC 2.3.1.16, 2.3.1.9). Catalysed by acetyl-CoA C-acetyltransferase: atoB (B21_02110), yqeF (B21_02655); acetyl-CoA acyltransferase: fadI, fadA.
(25) Butanoyl-CoA <=> Crotonoyl-CoA. Butanoyl-CoA + FAD <=> FADH2 + Crotonoyl-CoA (R01175, EC 1.3.99.-). Catalysed by acyl-CoA dehydrogenase: fadE.
(26) Crotonoyl-CoA <=> (S)-3-Hydroxybutanoyl-CoA. (S)-3-Hydroxybutanoyl-CoA <=> Crotonoyl-CoA + H2O (R03026, EC 4.2.1.150, 4.2.1.17). Catalysed by short-chain-enoyl-CoA hydratase: ybl213 (B21_04036); 3-hydroxyacyl-CoA dehydrogenase / enoyl-CoA hydratase / 3-hydroxybutyryl-CoA epimerase: fadJ; 3-hydroxyacyl-CoA dehydrogenase / enoyl-CoA hydratase / 3-hydroxybutyryl-CoA epimerase / enoyl-CoA isomerase: fadB.
(27) (S)-3-Hydroxybutanoyl-CoA <=> Acetoacetyl-CoA. (S)-3-Hydroxybutanoyl-CoA + NAD+ <=> Acetoacetyl-CoA + NADH + H+ (R01975, EC 1.1.1.35). Catalysed by 3-hydroxyacyl-CoA dehydrogenase / enoyl-CoA hydratase / 3-hydroxybutyryl-CoA epimerase: fadJ; 3-hydroxyacyl-CoA dehydrogenase / enoyl-CoA hydratase / 3-hydroxybutyryl-CoA epimerase / enoyl-CoA isomerase: fadB.
(28) Acetoacetyl-CoA <=> Acetyl-CoA. 2 Acetyl-CoA <=> CoA + Acetoacetyl-CoA (R00238, EC 2.3.1.16, 2.3.1.9). Catalysed by acetyl-CoA C-acetyltransferase: atoB, yqeF; acetyl-CoA acyltransferase: fadI, fadA.

Tetrahydrofolate biosynthesis, GTP => THF (module M00126, complete in this genome)
(1) GTP <=> Formamidopyrimidine nucleoside triphosphate. GTP + H2O <=> Formamidopyrimidine nucleoside triphosphate (R00428, EC 3.5.4.16). Catalysed by GTP cyclohydrolase IA: folE (B21_02041).
(2) Formamidopyrimidine nucleoside triphosphate <=> 2,5-Diaminopyrimidine nucleoside triphosphate. Formamidopyrimidine nucleoside triphosphate + H2O <=> 2,5-Diaminopyrimidine nucleoside triphosphate + Formate (R05046, EC 3.5.4.16). Catalysed by GTP cyclohydrolase IA: folE.
(3) 2,5-Diaminopyrimidine nucleoside triphosphate <=> 2,5-Diamino-6-(5'-triphosphoryl-3',4'-trihydroxy-2'-oxopentyl)-amino-4-oxopyrimidine (R05048, EC 3.5.4.16). Catalysed by GTP cyclohydrolase IA: folE.
(4) 2,5-Diamino-6-(5'-triphosphoryl-3',4'-trihydroxy-2'-oxopentyl)-amino-4-oxopyrimidine <=> 7,8-Dihydroneopterin 3'-triphosphate. 7,8-Dihydroneopterin 3'-triphosphate + H2O <=> 2,5-Diamino-6-(5'-triphosphoryl-3',4'-trihydroxy-2'-oxopentyl)-amino-4-oxopyrimidine (R04639, EC 3.5.4.16). Catalysed by GTP cyclohydrolase IA: folE.
(5) 7,8-Dihydroneopterin 3'-triphosphate <=> Dihydroneopterin phosphate. 7,8-Dihydroneopterin 3'-triphosphate + H2O <=> Dihydroneopterin phosphate + Diphosphate (R04638, EC 3.6.1.67). Catalysed by dihydroneopterin triphosphate diphosphatase: nudB (B21_01824).
(6) Dihydroneopterin phosphate <=> 7,8-Dihydroneopterin. Reaction R04621. No gene is listed for this step.
- Alternative to steps 5-6: 7,8-Dihydroneopterin 3'-triphosphate <=> 7,8-Dihydroneopterin. 7,8-Dihydroneopterin 3'-triphosphate + 3 H2O <=> 7,8-Dihydroneopterin + 3 Orthophosphate (R04620, EC 3.1.3.1). Catalysed by alkaline phosphatase: phoA (B21_00334).
(7) 7,8-Dihydroneopterin <=> 6-(Hydroxymethyl)-7,8-dihydropterin. 7,8-Dihydroneopterin <=> Glycolaldehyde + 6-(Hydroxymethyl)-7,8-dihydropterin (R03504, EC 4.1.2.25). Catalysed by 7,8-dihydroneopterin aldolase/epimerase/oxygenase: folB (B21_02878).
(8) 6-(Hydroxymethyl)-7,8-dihydropterin <=> 6-Hydroxymethyl-7,8-dihydropterin diphosphate. ATP + 6-(Hydroxymethyl)-7,8-dihydropterin <=> AMP + 6-Hydroxymethyl-7,8-dihydropterin diphosphate (R03503, EC 2.7.6.3). Catalysed by 2-amino-4-hydroxy-6-hydroxymethyldihydropteridine diphosphokinase: folK (B21_00140).
(9) From the product of step 7: 6-(Hydroxymethyl)-7,8-dihydropterin <=> Dihydropteroate. 6-(Hydroxymethyl)-7,8-dihydropterin + 4-Aminobenzoate <=> Dihydropteroate + H2O (R03066, EC 2.5.1.15). Catalysed by dihydropteroate synthase: folP (B21_02993).
(10) From the product of step 8: 6-Hydroxymethyl-7,8-dihydropterin diphosphate <=> Dihydropteroate. 6-Hydroxymethyl-7,8-dihydropterin diphosphate + 4-Aminobenzoate <=> Diphosphate + Dihydropteroate (R03067, EC 2.5.1.15). Catalysed by dihydropteroate synthase: folP.
(11) Dihydropteroate <=> Dihydrofolate. ATP + Dihydropteroate + L-Glutamate <=> ADP + Orthophosphate + Dihydrofolate (R02237, EC 6.3.2.12, 6.3.2.17). Catalysed by dihydrofolate synthase / folylpolyglutamate synthase: folC (B21_02200).
(12) Dihydrofolate <=> Tetrahydrofolate. Tetrahydrofolate + NAD+ <=> Dihydrofolate + NADH + H+ (R00936, EC 1.5.1.3). Catalysed by dihydrofolate reductase: folA (B21_00051); dihydromonapterin reductase / dihydrofolate reductase: folM (B21_01565). Alternatively: Tetrahydrofolate + NADP+ <=> Dihydrofolate + NADPH + H+ (R00939, EC 1.5.1.3). Catalysed by dihydrofolate reductase: folA; dihydromonapterin reductase / dihydrofolate reductase: folM.

Citrate cycle (TCA cycle, Krebs cycle) (module M00009, complete in this genome)
(1) Acetyl-CoA + Oxaloacetate <=> Citrate. Citrate + CoA <=> Acetyl-CoA + H2O + Oxaloacetate (R00351, EC 2.3.3.1, 2.3.3.5). Catalysed by citrate synthase: gltA (B21_00669); 2-methylcitrate synthase: prpC (B21_00291).
(2) Citrate <=> Isocitrate. Citrate <=> cis-Aconitate + H2O (R01325, EC 4.2.1.3). Catalysed by aconitate hydratase: acnA (B21_01264); aconitate hydratase 2 / 2-methylisocitrate dehydratase: acnB (B21_00116). Then: Isocitrate <=> cis-Aconitate + H2O (R01900, EC 4.2.1.3). Catalysed by aconitate hydratase: acnA; aconitate hydratase 2 / 2-methylisocitrate dehydratase: acnB. Alternatively: Citrate <=> Isocitrate (R01324, EC 4.2.1.3). Catalysed by aconitate hydratase: acnA; aconitate hydratase 2 / 2-methylisocitrate dehydratase: acnB.
(3) Isocitrate <=> 2-Oxoglutarate. Isocitrate + NADP+ <=> Oxalosuccinate + NADPH + H+ (R01899, EC 1.1.1.42). Catalysed by isocitrate dehydrogenase: icd (B21_01142). Then: Oxalosuccinate <=> 2-Oxoglutarate + CO2 (R00268, EC 1.1.1.42). Catalysed by isocitrate dehydrogenase: icd. Alternatively: Isocitrate + NADP+ <=> 2-Oxoglutarate + CO2 + NADPH + H+ (R00267, EC 1.1.1.42). Catalysed by isocitrate dehydrogenase: icd.
(4) 2-Oxoglutarate + Enzyme N6-(lipoyl)lysine => [Dihydrolipoyllysine-residue succinyltransferase] S-succinyldihydrolipoyllysine. 2-Oxoglutarate + Thiamin diphosphate <=> 3-Carboxy-1-hydroxypropyl-ThPP + CO2 (R00621, EC 1.2.4.2). Catalysed by 2-oxoglutarate dehydrogenase E1 component: sucA (B21_00674). Then: 3-Carboxy-1-hydroxypropyl-ThPP + Enzyme N6-(lipoyl)lysine <=> [Dihydrolipoyllysine-residue succinyltransferase] S-succinyldihydrolipoyllysine + Thiamin diphosphate (R03316, EC 1.2.4.2). Catalysed by 2-oxoglutarate dehydrogenase E1 component: sucA. Alternatively: 2-Oxoglutarate + Enzyme N6-(lipoyl)lysine <=> [Dihydrolipoyllysine-residue succinyltransferase] S-succinyldihydrolipoyllysine + CO2 (R01700, EC 1.2.4.2). Catalysed by 2-oxoglutarate dehydrogenase E1 component: sucA.
(5) [Dihydrolipoyllysine-residue succinyltransferase] S-succinyldihydrolipoyllysine => Succinyl-CoA + Enzyme N6-(dihydrolipoyl)lysine. Succinyl-CoA + Enzyme N6-(dihydrolipoyl)lysine <=> CoA + [Dihydrolipoyllysine-residue succinyltransferase] S-succinyldihydrolipoyllysine (R02570, EC 2.3.1.61). Catalysed by 2-oxoglutarate dehydrogenase E2 component (dihydrolipoamide succinyltransferase): sucB (B21_00675).
(6) Enzyme N6-(dihydrolipoyl)lysine <=> Enzyme N6-(lipoyl)lysine. Enzyme N6-(dihydrolipoyl)lysine + NAD+ <=> Enzyme N6-(lipoyl)lysine + NADH + H+ (R07618, EC 1.8.1.4). Catalysed by dihydrolipoyl dehydrogenase: lpd (B21_00114).
(7) Succinyl-CoA <=> Succinate. ATP + Succinate + CoA <=> ADP + Orthophosphate + Succinyl-CoA (R00405, EC 6.2.1.5). Catalysed by succinyl-CoA synthetase alpha subunit: sucD (B21_00677); succinyl-CoA synthetase beta subunit: sucC (B21_00676).
(8) Succinate <=> Fumarate. Quinone + Succinate <=> Hydroquinone + Fumarate (R02164, EC 1.3.5.1). Catalysed by succinate dehydrogenase flavoprotein subunit: sdhA (B21_00672); succinate dehydrogenase iron-sulfur subunit: sdhB (B21_00673); succinate dehydrogenase cytochrome b subunit: sdhC (B21_00670); succinate dehydrogenase membrane anchor subunit: sdhD (B21_00671); succinate dehydrogenase flavoprotein subunit: frdA (B21_03988); succinate dehydrogenase iron-sulfur subunit: frdB (B21_03987); succinate dehydrogenase subunit C: frdC (B21_03986); succinate dehydrogenase subunit D: frdD (B21_03985).
(9) Fumarate <=> (S)-Malate. (S)-Malate <=> Fumarate + H2O (R01082, EC 4.2.1.2). Catalysed by fumarate hydratase D: ydhZ (B21_01634); fumarate hydratase, class I: fumA (B21_01571), fumB (B21_03954); fumarate hydratase, class II: fumC (B21_01570); fumarate hydratase E: yggD (B21_02723).
(10) (S)-Malate <=> Oxaloacetate. (S)-Malate + NAD+ <=> Oxaloacetate + NADH + H+ (R00342, EC 1.1.1.37). Catalysed by malate dehydrogenase: mdh (B21_03047). Alternatively: (S)-Malate + Quinone <=> Oxaloacetate + Hydroquinone (R00361, EC 1.1.5.4). Catalysed by malate dehydrogenase (quinone): mqo (B21_02096).

De novo purine biosynthesis, PRPP + glutamine => IMP (module M00048, complete in this genome)
(1) 5-Phospho-alpha-D-ribose 1-diphosphate + L-Glutamine <=> 5-Phosphoribosylamine. 5-Phosphoribosylamine + Diphosphate + L-Glutamate <=> L-Glutamine + 5-Phospho-alpha-D-ribose 1-diphosphate + H2O (R01072, EC 2.4.2.14). Catalysed by amidophosphoribosyltransferase: purF (B21_02197).
(2) 5-Phosphoribosylamine <=> 5'-Phosphoribosylglycinamide. ATP + 5-Phosphoribosylamine + Glycine <=> ADP + Orthophosphate + 5'-Phosphoribosylglycinamide (R04144, EC 6.3.4.13). Catalysed by phosphoribosylamine---glycine ligase: purD (B21_03835).
(3) 5'-Phosphoribosylglycinamide <=> 5'-Phosphoribosyl-N-formylglycinamide. 10-Formyltetrahydrofolate + 5'-Phosphoribosylglycinamide <=> Tetrahydrofolate + 5'-Phosphoribosyl-N-formylglycinamide (R04325, EC 2.1.2.2). Catalysed by phosphoribosylglycinamide formyltransferase 1: purN (B21_02354). Alternatively: Formate + ATP + 5'-Phosphoribosylglycinamide <=> ADP + Orthophosphate + 5'-Phosphoribosyl-N-formylglycinamide (R06974, EC 6.3.1.21). Catalysed by phosphoribosylglycinamide formyltransferase 2: purT (B21_01808).
(4) 5'-Phosphoribosyl-N-formylglycinamide <=> 2-(Formamido)-N1-(5'-phosphoribosyl)acetamidine. ATP + 5'-Phosphoribosyl-N-formylglycinamide + L-Glutamine + H2O <=> ADP + Orthophosphate + 2-(Formamido)-N1-(5'-phosphoribosyl)acetamidine + L-Glutamate (R04463, EC 6.3.5.3). Catalysed by phosphoribosylformylglycinamidine synthase: purL (B21_02413).
(5) 2-(Formamido)-N1-(5'-phosphoribosyl)acetamidine <=> Aminoimidazole ribotide. ATP + 2-(Formamido)-N1-(5'-phosphoribosyl)acetamidine <=> ADP + Orthophosphate + Aminoimidazole ribotide (R04208, EC 6.3.3.1). Catalysed by phosphoribosylformylglycinamidine cyclo-ligase: purM (B21_02353).
(6) Aminoimidazole ribotide <=> 5-Carboxyamino-1-(5-phospho-D-ribosyl)imidazole. ATP + Aminoimidazole ribotide + HCO3- <=> ADP + Orthophosphate + 5-Carboxyamino-1-(5-phospho-D-ribosyl)imidazole (R07404, EC 6.3.4.18). Catalysed by 5-(carboxyamino)imidazole ribonucleotide synthase: purK (B21_00477).
(7) 5-Carboxyamino-1-(5-phospho-D-ribosyl)imidazole <=> 1-(5-Phospho-D-ribosyl)-5-amino-4-imidazolecarboxylate (R07405, EC 5.4.99.18). Catalysed by 5-(carboxyamino)imidazole ribonucleotide mutase: purE (B21_00478).
(8) 1-(5-Phospho-D-ribosyl)-5-amino-4-imidazolecarboxylate <=> 1-(5'-Phosphoribosyl)-5-amino-4-(N-succinocarboxamide)-imidazole. ATP + 1-(5-Phospho-D-ribosyl)-5-amino-4-imidazolecarboxylate + L-Aspartate <=> ADP + Orthophosphate + 1-(5'-Phosphoribosyl)-5-amino-4-(N-succinocarboxamide)-imidazole (R04591, EC 6.3.2.6). Catalysed by phosphoribosylaminoimidazole-succinocarboxamide synthase: purC (B21_02330).
(9) 1-(5'-Phosphoribosyl)-5-amino-4-(N-succinocarboxamide)-imidazole <=> 1-(5'-Phosphoribosyl)-5-amino-4-imidazolecarboxamide. 1-(5'-Phosphoribosyl)-5-amino-4-(N-succinocarboxamide)-imidazole <=> Fumarate + 1-(5'-Phosphoribosyl)-5-amino-4-imidazolecarboxamide (R04559, EC 4.3.2.2). Catalysed by adenylosuccinate lyase: purB (B21_01137).
